Pathway: Purine metabolism - Methanobacterium sp. MB1
KEGG pathway meth00230
Organism: Methanobacterium sp. MB1 (Prokaryotes > Archaea > Methanobacteriota > Methanobacterium)
Projected from a reference pathway through KEGG orthologs, so not all of it need apply to this organism.
Class: Metabolism > Nucleotide metabolism

[Adenine ribonucleotide biosynthesis, IMP => ADP,ATP (module M00049, complete in this genome)]
1) IMP => N6-(1,2-Dicarboxyethyl)-AMP. GTP + IMP + L-Aspartate <=> GDP + Orthophosphate + N6-(1,2-Dicarboxyethyl)-AMP (R01135, EC 6.3.4.4). Catalysed by adenylosuccinate synthase: purA (MBMB1_0820).
2) N6-(1,2-Dicarboxyethyl)-AMP => AMP. N6-(1,2-Dicarboxyethyl)-AMP <=> Fumarate + AMP (R01083, EC 4.3.2.2). Catalysed by adenylosuccinate lyase: purB (MBMB1_0078).
3) AMP <=> ADP. ATP + AMP <=> 2 ADP (R00127, EC 2.7.4.3). Catalysed by adenylate kinase: adkA (MBMB1_0791); adenylate kinase: MBMB1_1485.
4) ADP <=> ATP. ATP + NDP <=> ADP + Nucleoside triphosphate (R00331, EC 2.7.4.6). Catalysed by nucleoside-diphosphate kinase: ndk (MBMB1_1376).

[De novo purine biosynthesis, PRPP + glutamine => IMP (module M00048, partly present)]
1) 5-Phospho-alpha-D-ribose 1-diphosphate + L-Glutamine => 5-Phosphoribosylamine. 5-Phosphoribosylamine + Diphosphate + L-Glutamate <=> L-Glutamine + 5-Phospho-alpha-D-ribose 1-diphosphate + H2O (R01072, EC 2.4.2.14). Catalysed by amidophosphoribosyltransferase: purF (MBMB1_0314).
2) 5-Phosphoribosylamine => 5'-Phosphoribosylglycinamide. ATP + 5-Phosphoribosylamine + Glycine <=> ADP + Orthophosphate + 5'-Phosphoribosylglycinamide (R04144, EC 6.3.4.13). Catalysed by phosphoribosylamine---glycine ligase: purD (MBMB1_2059).
3) 5'-Phosphoribosylglycinamide => 5'-Phosphoribosyl-N-formylglycinamide. Reaction R04325 or R06974. No gene is listed for this step.
4) 5'-Phosphoribosyl-N-formylglycinamide => 2-(Formamido)-N1-(5'-phosphoribosyl)acetamidine. ATP + 5'-Phosphoribosyl-N-formylglycinamide + L-Glutamine + H2O <=> ADP + Orthophosphate + 2-(Formamido)-N1-(5'-phosphoribosyl)acetamidine + L-Glutamate (R04463, EC 6.3.5.3). Catalysed by phosphoribosylformylglycinamidine synthase subunit PurS: MBMB1_0621; phosphoribosylformylglycinamidine synthase subunit PurQ / glutaminase: purQ (MBMB1_0620); phosphoribosylformylglycinamidine synthase subunit PurL: purL (MBMB1_1966).
5) 2-(Formamido)-N1-(5'-phosphoribosyl)acetamidine => Aminoimidazole ribotide. ATP + 2-(Formamido)-N1-(5'-phosphoribosyl)acetamidine <=> ADP + Orthophosphate + Aminoimidazole ribotide (R04208, EC 6.3.3.1). Catalysed by phosphoribosylformylglycinamidine cyclo-ligase: purM (MBMB1_1725).
6) Aminoimidazole ribotide => 5-Carboxyamino-1-(5-phospho-D-ribosyl)imidazole. Reaction R07404. No gene is listed for this step.
7) 5-Carboxyamino-1-(5-phospho-D-ribosyl)imidazole <=> 1-(5-Phospho-D-ribosyl)-5-amino-4-imidazolecarboxylate (R07405, EC 5.4.99.18). Catalysed by 5-(carboxyamino)imidazole ribonucleotide mutase: purE (MBMB1_1947).
8) 1-(5-Phospho-D-ribosyl)-5-amino-4-imidazolecarboxylate <=> 1-(5'-Phosphoribosyl)-5-amino-4-(N-succinocarboxamide)-imidazole. ATP + 1-(5-Phospho-D-ribosyl)-5-amino-4-imidazolecarboxylate + L-Aspartate <=> ADP + Orthophosphate + 1-(5'-Phosphoribosyl)-5-amino-4-(N-succinocarboxamide)-imidazole (R04591, EC 6.3.2.6). Catalysed by phosphoribosylaminoimidazole-succinocarboxamide synthase: purC (MBMB1_0622).
9) 1-(5'-Phosphoribosyl)-5-amino-4-(N-succinocarboxamide)-imidazole <=> 1-(5'-Phosphoribosyl)-5-amino-4-imidazolecarboxamide. 1-(5'-Phosphoribosyl)-5-amino-4-(N-succinocarboxamide)-imidazole <=> Fumarate + 1-(5'-Phosphoribosyl)-5-amino-4-imidazolecarboxamide (R04559, EC 4.3.2.2). Catalysed by adenylosuccinate lyase: purB.
10) 1-(5'-Phosphoribosyl)-5-amino-4-imidazolecarboxamide => 1-(5'-Phosphoribosyl)-5-formamido-4-imidazolecarboxamide. Formate + ATP + 1-(5'-Phosphoribosyl)-5-amino-4-imidazolecarboxamide <=> ADP + Orthophosphate + 1-(5'-Phosphoribosyl)-5-formamido-4-imidazolecarboxamide (R06975, EC 6.3.4.23). Catalysed by 5-formaminoimidazole-4-carboxamide-1-(beta)-D-ribofuranosyl 5'-monophosphate synthetase: purP (MBMB1_0083).
11) 1-(5'-Phosphoribosyl)-5-formamido-4-imidazolecarboxamide <=> IMP. IMP + H2O <=> 1-(5'-Phosphoribosyl)-5-formamido-4-imidazolecarboxamide (R01127, EC 3.5.4.10). Catalysed by IMP cyclohydrolase: purO (MBMB1_0203).

[Guanine ribonucleotide biosynthesis, IMP => GDP,GTP (module M00050, partly present)]
1) IMP => Xanthosine 5'-phosphate. IMP + NAD+ + H2O <=> Xanthosine 5'-phosphate + NADH + H+ (R01130, EC 1.1.1.205). Catalysed by IMP dehydrogenase: guaB (MBMB1_0924).
2) Xanthosine 5'-phosphate => GMP. ATP + Xanthosine 5'-phosphate + Ammonia <=> AMP + Diphosphate + GMP (R01230, EC 6.3.5.2). Catalysed by GMP synthase (glutamine-hydrolysing): guaAB (MBMB1_0343), guaAA (MBMB1_0344). Alternatively: ATP + Xanthosine 5'-phosphate + L-Glutamine + H2O <=> AMP + Diphosphate + GMP + L-Glutamate (R01231, EC 6.3.5.2). Catalysed by GMP synthase (glutamine-hydrolysing): guaAB, guaAA.
3) GMP <=> GDP. Reaction R00332. No gene is listed for this step.
4) GDP <=> GTP. ATP + GDP <=> ADP + GTP (R00330, EC 2.7.4.6). Catalysed by nucleoside-diphosphate kinase: ndk.

[Further reactions]
  IMP => Inosine. IMP + H2O <=> Inosine + Orthophosphate (R01126, EC 3.1.3.5). Catalysed by 5'/3'-nucleotidase: surE (MBMB1_2054).
  AMP => Adenosine. AMP + H2O <=> Adenosine + Orthophosphate (R00183, EC 3.1.3.5). Catalysed by 5'/3'-nucleotidase: surE.
  GMP => Guanosine. GMP + H2O <=> Guanosine + Orthophosphate (R01227, EC 3.1.3.5). Catalysed by 5'/3'-nucleotidase: surE.
  D-Ribose 5-phosphate => 5-Phospho-alpha-D-ribose 1-diphosphate. ATP + D-Ribose 5-phosphate <=> AMP + 5-Phospho-alpha-D-ribose 1-diphosphate (R01049, EC 2.7.6.1). Catalysed by ribose-phosphate pyrophosphokinase: prs (MBMB1_0525).
  1-(5'-Phosphoribosyl)-5-amino-4-imidazolecarboxamide <=> 5-Amino-4-imidazolecarboxyamide. 1-(5'-Phosphoribosyl)-5-amino-4-imidazolecarboxamide + Diphosphate <=> 5-Amino-4-imidazolecarboxyamide + 5-Phospho-alpha-D-ribose 1-diphosphate (R04378, EC 2.4.2.7). Catalysed by adenine phosphoribosyltransferase: hpt (MBMB1_1931).
  Adenine => Hypoxanthine. Adenine + H2O <=> Hypoxanthine + Ammonia (R01244, EC 3.5.4.2). Catalysed by adenine deaminase: ade (MBMB1_0348).
  dAMP <=> dADP. ATP + dAMP <=> ADP + dADP (R01547, EC 2.7.4.3). Catalysed by adenylate kinase: adkA; adenylate kinase: MBMB1_1485.
  dADP <=> dATP. ATP + dADP <=> ADP + dATP (R01137, EC 2.7.4.6). Catalysed by nucleoside-diphosphate kinase: ndk.
  dAMP <=> Deoxyadenosine. dAMP + H2O <=> Deoxyadenosine + Orthophosphate (R02088, EC 3.1.3.5). Catalysed by 5'/3'-nucleotidase: surE.
  AMP <=> Adenine. AMP + Diphosphate <=> Adenine + 5-Phospho-alpha-D-ribose 1-diphosphate (R00190, EC 2.4.2.7). Catalysed by adenine phosphoribosyltransferase: hpt.
  Inosine <=> IMP. ATP + Inosine <=> ADP + IMP (R01131, EC 2.7.1.73). Catalysed by nucleoside kinase: MBMB1_0093.
  Xanthosine 5'-phosphate => Xanthosine. Xanthosine 5'-phosphate + H2O <=> Xanthosine + Orthophosphate (R02719, EC 3.1.3.5). Catalysed by 5'/3'-nucleotidase: surE.
  ADP => P1,P4-Bis(5'-adenosyl)tetraphosphate. ADP + ATP <=> Orthophosphate + P1,P4-Bis(5'-adenosyl)tetraphosphate (R00126, EC 2.7.7.53). Catalysed by ATP adenylyltransferase: MBMB1_0039.
  ATP => 3',5'-Cyclic AMP. ATP <=> 3',5'-Cyclic AMP + Diphosphate (R00089, EC 4.6.1.1). Catalysed by adenylate cyclase, class 2: MBMB1_0291.
  ATP => dATP. ATP + Formate <=> dATP + CO2 + H2O (R11634, EC 1.1.98.6). Catalysed by ribonucleoside-triphosphate reductase (formate): MBMB1_0081.
  GMP <=> Guanosine. ATP + Guanosine <=> ADP + GMP (R01228, EC 2.7.1.73). Catalysed by nucleoside kinase: MBMB1_0093.
  dGDP <=> dGTP. ATP + dGDP <=> ADP + dGTP (R01857, EC 2.7.4.6). Catalysed by nucleoside-diphosphate kinase: ndk.
  dGTP => dGMP. dGTP + H2O <=> dGMP + Diphosphate (R01855, EC 3.6.1.-). Catalysed by XTP/dITP diphosphohydrolase: MBMB1_2040.
  dGMP <=> Deoxyguanosine. dGMP + H2O <=> Deoxyguanosine + Orthophosphate (R01968, EC 3.1.3.5). Catalysed by 5'/3'-nucleotidase: surE.
  N6-Succino-2-amino-2'-deoxyadenylate => dZMP. N6-Succino-2-amino-2'-deoxyadenylate <=> dZMP + Fumarate (R12851, EC 4.3.2.2). Catalysed by adenylosuccinate lyase: purB.
  dZDP => dZTP. dZDP + ATP <=> dZTP + ADP (R12853, EC 2.7.4.6). Catalysed by nucleoside-diphosphate kinase: ndk.
  GTP => 3',5'-Cyclic GMP. GTP <=> 3',5'-Cyclic GMP + Diphosphate (R00434, EC 4.6.1.1). Catalysed by adenylate cyclase, class 2: MBMB1_0291.
  GTP => dGTP. GTP + Formate <=> dGTP + CO2 + H2O (R11633, EC 1.1.98.6). Catalysed by ribonucleoside-triphosphate reductase (formate): MBMB1_0081.
  ITP => IDP. ITP + H2O <=> IDP + Orthophosphate (R00719, EC 3.6.1.73). Catalysed by inosine/xanthosine triphosphatase: MBMB1_1256.
  IDP <=> ITP. ATP + IDP <=> ADP + ITP (R00722, EC 2.7.4.6). Catalysed by nucleoside-diphosphate kinase: ndk.
  ITP => IMP. ITP + H2O <=> IMP + Diphosphate (R00720, EC 3.6.1.66). Catalysed by XTP/dITP diphosphohydrolase: MBMB1_2040.
  alpha-D-Ribose 1-phosphate <=> D-Ribose 5-phosphate (R01057, EC 5.4.2.2). Catalysed by phosphomannomutase / phosphoglucomutase: glmM1 (MBMB1_0168).
  XTP => Xanthosine 5'-phosphate. XTP + H2O <=> Xanthosine 5'-phosphate + Diphosphate (R02720, EC 3.6.1.66). Catalysed by XTP/dITP diphosphohydrolase: MBMB1_2040.
  dIDP <=> dITP. ATP + dIDP <=> ADP + dITP (R03530, EC 2.7.4.6). Catalysed by nucleoside-diphosphate kinase: ndk.
  dITP => 2'-Deoxyinosine 5'-phosphate. dITP + H2O <=> 2'-Deoxyinosine 5'-phosphate + Diphosphate (R03531, EC 3.6.1.66). Catalysed by XTP/dITP diphosphohydrolase: MBMB1_2040.
  3'-AMP => Adenosine. 3'-AMP + H2O <=> Adenosine + Orthophosphate (R01562, EC 3.1.3.6). Catalysed by 5'/3'-nucleotidase: surE.
  Guanosine 3'-phosphate => Guanosine. Guanosine 3'-phosphate + H2O <=> Guanosine + Orthophosphate (R02148, EC 3.1.3.6). Catalysed by 5'/3'-nucleotidase: surE.
  Adenylyl sulfate => P1,P4-Bis(5'-adenosyl)tetraphosphate. Adenylyl sulfate + ATP <=> Sulfate + P1,P4-Bis(5'-adenosyl)tetraphosphate (R01618, EC 2.7.7.53). Catalysed by ATP adenylyltransferase: MBMB1_0039.

[Modules complete in this genome]
  Adenine ribonucleotide biosynthesis, IMP => ADP,ATP (M00049)
  PRPP biosynthesis, ribose-5P => PRPP (M00005)
